Prevotella_12 (cgj-tang/MAMBO_MCMC_run): Purine metabolism
Organism: an organism or community that the file does not name
50 reactions and 32 genes.
The model file names no subsystems; reactions are grouped by the subsystem or pathway that their identifiers have in BiGG, VMH, KEGG or MetaCyc, so a group may be only a fragment of its pathway.

1. Ribonucleotide reductase: ATP (rxn05232_c0), EC 1.17.4.2
   ATP + trdrd ⇌ H2O + dATP + trdox  (cytosol_0)
   Genes: kb|g.2466.peg.2388

2. ATP:GTP 3'-pyrophosphotransferase (rxn00303_c0), EC 2.7.6.5
   ATP + GTP ⇌ AMP + Guanosine 5'-triphosphate,3'-diphosphate  (cytosol_0)
   Genes: (kb|g.2466.peg.2315) or (kb|g.2466.peg.1487)

3. Guanosine-3',5'-bis(diphosphate) 3'-pyrophosphohydrolase (rxn00242_c0), EC 3.1.7.2
   H2O + Guanosine 3',5'-bis(diphosphate) → PPi + GDP  (cytosol_0)
   Genes: kb|g.2466.peg.2315

4. 2',3'-Cyclic AMP 3'-nucleotidohydrolase (rxn02521_c0), EC 3.1.4.16
   H2O + 2',3'-Cyclic AMP → 3'-AMP  (cytosol_0)
   Genes: kb|g.2466.peg.2662

5. 1-(5-Phosphoribosyl)-5-amino-4-carboxyimidazole:L-aspartate ligase (rxn03147_c0), EC 6.3.2.6
   ATP + L-Aspartate + 5'-Phosphoribosyl-4-carboxy-5-aminoimidazole → ADP + Phosphate + 2 H+ + SAICAR  (cytosol_0)
   Genes: kb|g.2466.peg.201

6. 1-(5'-Phosphoribosyl)-5-amino-4-(N-succinocarboxamide)-imidazole (rxn03136_c0), EC 4.3.2.2
   SAICAR ⇌ Fumarate + AICAR  (cytosol_0)
   Genes: kb|g.2466.peg.1703

7. N6-(1,2-Dicarboxyethyl)AMP AMP-lyase (rxn00800_c0), EC 4.3.2.2
   Adenylosuccinate ⇌ AMP + Fumarate  (cytosol_0)
   Genes: kb|g.2466.peg.1703

8. 10-Formyltetrahydrofolate:5'-phosphoribosyl-5-amino-4- (rxn03137_c0), EC 2.1.2.3
   10-Formyltetrahydrofolate + AICAR ⇌ Tetrahydrofolate + FAICAR  (cytosol_0)
   Genes: (kb|g.2466.peg.147) and (kb|g.2466.peg.147)

9. 10-Formyltetrahydrofolate:5'-phosphoribosylglycinamide (rxn03004_c0), EC 2.1.2.2
   10-Formyltetrahydrofolate + GAR ⇌ H+ + Tetrahydrofolate + N-Formyl-GAR  (cytosol_0)
   Genes: kb|g.2466.peg.1811

10. 5'-Phosphoribosylformylglycinamide:L-glutamine amido-ligase (rxn03084_c0), EC 6.3.5.3
   H2O + ATP + L-Glutamine + N-Formyl-GAR → ADP + Phosphate + L-Glutamate + H+ + 5'-Phosphoribosylformylglycinamidine  (cytosol_0)
   Genes: unknown gene and (kb|g.2466.peg.2390) and (kb|g.2466.peg.2390)

11. 2-(Formamido)-N1-(5-phosphoribosyl)acetamidine cyclo-ligase (rxn02937_c0), EC 6.3.3.1
   ATP + 5'-Phosphoribosylformylglycinamidine ⇌ ADP + Phosphate + H+ + AIR  (cytosol_0)
   Genes: kb|g.2466.peg.797

12. IMP 1,2-hydrolase (decyclizing) (rxn00832_c0), EC 2.1.2.3, 3.5.4.10
   H2O + IMP ⇌ FAICAR  (cytosol_0)
   Genes: (kb|g.2466.peg.147) and (kb|g.2466.peg.147)

13. Deoxyinosine:orthophosphate ribosyltransferase (rxn01985_c0), EC 2.4.2.1, 2.4.2.4
   Phosphate + H+ + Deoxyinosine ⇌ HYXN + deoxyribose-1-phosphate  (cytosol_0)
   Genes: (kb|g.2466.peg.1649) or (kb|g.2466.peg.773)

14. IMP:pyrophosphate phosphoribosyltransferase (rxn00836_c0), EC 2.4.2.8
   PRPP + HYXN → PPi + IMP  (cytosol_0)
   Genes: kb|g.2466.peg.838

15. IMP:NAD+ oxidoreductase (rxn00834_c0), EC 1.1.1.205
   H2O + NAD + IMP ⇌ NADH + H+ + XMP  (cytosol_0)
   Genes: kb|g.2466.peg.1425

16. Xanthosine-5'-phosphate:L-glutamine amido-ligase (AMP-forming) (rxn00917_c0), EC 6.3.5.2
   H2O + ATP + L-Glutamine + XMP → PPi + AMP + L-Glutamate + H+ + GMP  (cytosol_0)
   Genes: kb|g.2466.peg.1691

17. ATP:(d)GMP phosphotransferase (rxn00239_c0), EC 2.7.4.8
   ATP + GMP ⇌ ADP + GDP  (cytosol_0)
   Genes: kb|g.2466.peg.367

18. Guanosine 5'-monophosphate phosphohydrolase (rxn00913_c0), EC 3.1.3.5
   H2O + GMP → Phosphate + H+ + Guanosine  (cytosol_0)
   Genes: (kb|g.2466.peg.234) or (kb|g.2466.peg.787) or (kb|g.2466.peg.2662)

19. guanosine:orthophosphate ribosyltransferase (rxn01548_c0), EC 2.4.2.1, 2.4.2.15
   Phosphate + H+ + Guanosine ⇌ Guanine + Ribose 1-phosphate  (cytosol_0)
   Genes: (kb|g.2466.peg.1649) or (kb|g.2466.peg.773)

20. Deoxyguanosine:orthophosphate ribosyltransferase (rxn01446_c0), EC 2.4.2.1, 2.4.2.4
   Phosphate + H+ + Deoxyguanosine ⇌ Guanine + deoxyribose-1-phosphate  (cytosol_0)
   Genes: (kb|g.2466.peg.1649) or (kb|g.2466.peg.773)

21. GMP:pyrophosphate phosphoribosyltransferase (rxn00915_c0), EC 2.4.2.22, 2.4.2.7, 2.4.2.8
   PRPP + Guanine → PPi + GMP  (cytosol_0)
   Genes: kb|g.2466.peg.838

22. Guanine aminohydrolase (rxn01225_c0), EC 3.5.4.3
   H2O + H+ + Guanine → NH3 + XAN  (cytosol_0)
   Genes: kb|g.2466.peg.263

23. Xanthosine:orthophosphate ribosyltransferase (rxn01649_c0), EC 2.4.2.-, 2.4.2.1
   Phosphate + H+ + Xanthosine ⇌ XAN + Ribose 1-phosphate  (cytosol_0)
   Genes: (kb|g.2466.peg.1649) or (kb|g.2466.peg.773)

24. XMP:pyrophosphate phosphoribosyltransferase (rxn01544_c0), EC 2.4.2.22, 2.4.2.8
   PRPP + XAN → PPi + XMP  (cytosol_0)
   Genes: (kb|g.2466.peg.838) or (kb|g.2466.peg.443)

25. Xanthosine 5'-phosphate phosphohydrolase (rxn01961_c0), EC 3.1.3.5
   H2O + XMP → Phosphate + H+ + Xanthosine  (cytosol_0)
   Genes: (kb|g.2466.peg.234) or (kb|g.2466.peg.787) or (kb|g.2466.peg.2662)

26. Adenosine:orthophosphate ribosyltransferase (rxn01138_c0), EC 2.4.2.1
   Phosphate + H+ + Adenosine ⇌ Adenine + Ribose 1-phosphate  (cytosol_0)
   Genes: (kb|g.2466.peg.1649) or (kb|g.2466.peg.773)

27. AMP:pyrophosphate phosphoribosyltransferase (rxn00139_c0), EC 2.4.2.7, 2.4.2.8
   PRPP + Adenine → PPi + AMP  (cytosol_0)
   Genes: kb|g.2466.peg.815

28. Deoxyadenosine:orthophosphate ribosyltransferase (rxn01859_c0), EC 2.4.2.1
   Phosphate + H+ + Deoxyadenosine ⇌ Adenine + deoxyribose-1-phosphate  (cytosol_0)
   Genes: (kb|g.2466.peg.1649) or (kb|g.2466.peg.773)

29. inosine:orthophosphate ribosyltransferase (rxn01358_c0), EC 2.4.2.1, 2.4.2.15
   Phosphate + H+ + Inosine ⇌ HYXN + Ribose 1-phosphate  (cytosol_0)
   Genes: (kb|g.2466.peg.1649) or (kb|g.2466.peg.773)

30. IMP:L-aspartate ligase (GDP-forming) (rxn00838_c0), EC 6.3.4.4
   GTP + L-Aspartate + IMP → Phosphate + GDP + 2 H+ + Adenylosuccinate  (cytosol_0)
   Genes: kb|g.2466.peg.2145

31. Inosine 5'-monophosphate phosphohydrolase (rxn00831_c0), EC 3.1.3.5, 3.1.3.99
   H2O + IMP → Phosphate + H+ + Inosine  (cytosol_0)
   Genes: (kb|g.2466.peg.234) or (kb|g.2466.peg.787) or (kb|g.2466.peg.2662)

32. ADPribose ribophosphohydrolase (rxn00775_c0), EC 3.6.1.-, 3.6.1.13, 3.6.1.21
   H2O + ADPribose → AMP + ribose-5-phosphate  (cytosol_0)
   Genes: kb|g.2466.peg.1287

33. 2',3'-Cyclic GMP 3'-nucleotidohydrolase (rxn03483_c0), EC 3.1.4.16
   H2O + 2',3'-Cyclic GMP → Gp  (cytosol_0)
   Genes: kb|g.2466.peg.2662

34. Ribonucleotide reductase: GTP (rxn05234_c0), EC 1.17.4.2
   GTP + trdrd → H2O + dGTP + trdox  (cytosol_0)
   Genes: kb|g.2466.peg.2388

35. dGTP triphosphohydrolase (rxn01352_c0), EC 3.1.5.1
   H2O + dGTP ⇌ H+ + Deoxyguanosine + Triphosphate  (cytosol_0)
   Genes: (kb|g.2466.peg.1137) or (kb|g.2466.peg.832)

36. ATP:deoxyguanosine 5'-phosphotransferase (rxn01444_c0), EC 2.7.1.113
   ATP + Deoxyguanosine ⇌ ADP + dGMP  (cytosol_0)
   Genes: ((kb|g.2466.peg.346) or (kb|g.2466.peg.494)) and ((kb|g.2466.peg.346) or (kb|g.2466.peg.494))

37. 2'-Deoxyguanosine 5'-monophosphate phosphohydrolase (rxn01445_c0), EC 3.1.3.5
   H2O + dGMP → Phosphate + H+ + Deoxyguanosine  (cytosol_0)
   Genes: (kb|g.2466.peg.234) or (kb|g.2466.peg.787) or (kb|g.2466.peg.2662)

38. ATP:(d)GMP phosphotransferase (rxn01509_c0), EC 2.7.4.12, 2.7.4.8
   ATP + dGMP ⇌ ADP + dGDP  (cytosol_0)
   Genes: kb|g.2466.peg.367

39. 5-Phosphoribosylamine:pyrophosphate phosphoribosyltransferase (rxn00790_c0), EC 2.4.2.14
   H2O + L-Glutamine + PRPP → PPi + L-Glutamate + 5-Phosphoribosylamine  (cytosol_0)
   Genes: kb|g.2466.peg.2059

40. 5-Phospho-D-ribosylamine:glycine ligase (ADP-forming) (rxn02895_c0), EC 6.3.4.13
   ATP + Glycine + 5-Phosphoribosylamine → ADP + Phosphate + H+ + GAR  (cytosol_0)
   Genes: kb|g.2466.peg.1981

41. ATP:AMP phosphotransferase (rxn00097_c0), EC 2.7.4.3
   ATP + AMP ⇌ 2 ADP  (cytosol_0)
   Genes: kb|g.2466.peg.996

42. 1-(5-Phospho-D-ribosyl)-5-amino-4-imidazolecarboxylate carboxy-lyase (rxn02938_c0), EC 4.1.1.21
   H+ + 5'-Phosphoribosyl-4-carboxy-5-aminoimidazole → CO2 + AIR  (cytosol_0)
   Genes: kb|g.2466.peg.188

43. ATP pyrophosphate-lyase (cyclizing) (rxn00065_c0), EC 4.6.1.1
   ATP → PPi + cAMP  (cytosol_0)
   Genes: kb|g.2466.peg.2027

44. Adenosine 5'-monophosphate phosphohydrolase (rxn00132_c0), EC 3.1.3.5
   H2O + AMP → Phosphate + H+ + Adenosine  (cytosol_0)
   Genes: (kb|g.2466.peg.234) or (kb|g.2466.peg.787) or (kb|g.2466.peg.2662)

45. ATP phosphohydrolase (protein-secreting) (rxn00062_c0), EC 3.6.1.15, 3.6.1.3, 3.6.1.5
   H2O + ATP → ADP + Phosphate + H+  (cytosol_0)
   Genes: unknown gene

46. rxn04457 (rxn04457_c0)
   H+ + 5-Hydroxy-2-oxo-4-ureido-2,5-dihydro-1H-imidazole-5-carboxylate → CO2 + (R)-Allantoin  (cytosol_0)
   Genes: unknown gene

47. rxn04456 (rxn04456_c0), EC 4.1.1.-
   H+ + 5-Hydroxy-2-oxo-4-ureido-2,5-dihydro-1H-imidazole-5-carboxylate → CO2 + Allantoin  (cytosol_0)
   Genes: unknown gene

48. ATP:deoxyadenosine 5'-phosphotransferase (rxn01508_c0), EC 2.7.1.76
   ATP + Deoxyadenosine ⇌ ADP + dAMP  (cytosol_0)
   Genes: ((kb|g.2466.peg.346) or (kb|g.2466.peg.494)) and ((kb|g.2466.peg.346) or (kb|g.2466.peg.494))

49. ATP:AMP phosphotransferase (rxn01127_c0), EC 2.7.4.11, 2.7.4.3
   ATP + dAMP ⇌ ADP + dADP  (cytosol_0)
   Genes: kb|g.2466.peg.996

50. 2'-Deoxyadenosine 5'-monophosphate phosphohydrolase (rxn01507_c0), EC 3.1.3.5
   H2O + dAMP → Phosphate + H+ + Deoxyadenosine  (cytosol_0)
   Genes: (kb|g.2466.peg.234) or (kb|g.2466.peg.787) or (kb|g.2466.peg.2662)

Genes: kb|g.2466.peg.797, kb|g.2466.peg.1649, kb|g.2466.peg.773, kb|g.2466.peg.2388, kb|g.2466.peg.147, kb|g.2466.peg.838, kb|g.2466.peg.346, kb|g.2466.peg.494, kb|g.2466.peg.2315, kb|g.2466.peg.1487, kb|g.2466.peg.996, kb|g.2466.peg.234, kb|g.2466.peg.787, kb|g.2466.peg.2662, kb|g.2466.peg.367, kb|g.2466.peg.1703, kb|g.2466.peg.201, kb|g.2466.peg.2390, kb|g.2466.peg.1287, kb|g.2466.peg.1691, kb|g.2466.peg.2059, kb|g.2466.peg.1425, kb|g.2466.peg.188, kb|g.2466.peg.815, kb|g.2466.peg.2145, kb|g.2466.peg.2027, kb|g.2466.peg.1811, kb|g.2466.peg.263, kb|g.2466.peg.1137, kb|g.2466.peg.832, kb|g.2466.peg.1981, kb|g.2466.peg.443